One subsystem of AGORA2 Klebsiella pneumoniae subsp pneumoniae KpQ3, a genome-scale metabolic model of Klebsiella pneumoniae subsp pneumoniae KpQ3, version 2.01: 18 reactions and 48 genes.
Reactions are grouped by the subsystem they have in other AGORA2 strains.

reaction | equation | compartment | EC | gene rule | PMID
2-Hydroxy-3-oxoadipate glyoxylate-lyase (carboxylating) | 2-Hydroxy-3-oxoadipate + CO2 <-> 2-Oxoglutarate + glyoxylate + H+ | cytoplasm | - | B819_RS16230 | -
Glyoxylate Oxidase | glyoxylate + H2O + NAD+ -> 2 H+ + NADH + oxalate(2-) | cytoplasm | - | WP_004152003.1 or WP_004190944.1 or B819_RS17725 or WP_004151035.1 or WP_004151779.1 or B819_RS19445 or B819_RS05800 or WP_004191461.1 or WP_002901243.1 or WP_004176352.1 or WP_002915818.1 or WP_004190440.1 | -
Glyoxylate synthase, reversible | CoA + H+ + L-malate <-> Acetyl-CoA + glyoxylate + H2O | cytoplasm | 2.3.3.9 | 1226115.3.5029_44.peg | -
N,N-Dimethylformamide amidohydrolase | DMF|N,N-Dimethylmethanamide|N,N-Dimethylformamide + H2O <-> Dimethylamine + Formate | cytoplasm | - | B819_RS05975 or B819_RS07865 | -
Formate Dehydrogenase | Formate + NAD+ -> CO2 + NADH | cytoplasm | 1.2.1.2 | B819_RS12335 or B819_RS0125485 or B819_RS12345 or B819_RS12340 or B819_RS12165 or B819_RS0124355 or B819_RS23550 or B819_RS23540 or B819_RS23545 or B819_RS23555 | -
formamidase | Formamide + H2O -> Formate + Ammonium | cytoplasm | 3.5.1.49 | - | -
Glycolaldehyde Dehydrogenase | glycolaldehyde + H2O + NAD+ -> glycolate + 2 H+ + NADH | cytoplasm | 1.2.1.21 | B819_RS10540 | -
Glycoaldehyde:CO2 ligase | CO2 + glycolaldehyde -> H+ + 3-hydroxypyruvate | cytoplasm | 4.1.1.40 | WP_004143067.1 or B819_RS23795 or WP_029503249.1 or B819_RS11265 or WP_002882947.1 or B819_RS10745 or B819_RS19225 | -
hydroxypyruvate isomerase | 3-hydroxypyruvate <-> 2-Hydroxy-3-oxopropanoate | cytoplasm | 5.3.1.22 | B819_RS11020 | -
tartronate semialdehyde reductase irreversible | 2-Hydroxy-3-oxopropanoate + H+ + NADH -> D-glycerate + NAD+ | cytoplasm | - | WP_004889634.1 or B819_RS20425 or WP_004889634.1 or B819_RS20425 | -
Glycerate Kinase | ATP + D-glycerate -> D-Glycerate 2-phosphate + ADP + H+ | cytoplasm | 2.7.1.165, 2.7.1.31 | WP_002907739.1 or B819_RS12865 or B819_RS16755 | -
tartronate semialdehyde reductase, NADP | 2-Hydroxy-3-oxopropanoate + H+ + NADPH <-> D-glycerate + NADP+ | cytoplasm | 1.1.1.60 | WP_004889634.1 or B819_RS20425 or B819_RS20425 or WP_004889634.1 | -
lacaldehyde reductase (S-propane-1,2-diol forming) | H+ + (S)-lactaldehyde + NADH <-> (S)-propane-1,2-diol + NAD+ | cytoplasm | 1.1.1.77 | B819_RS18495 or WP_004151075.1 or B819_RS18495 or WP_004151075.1 | -
Phosphoglycolate Phosphatase | 2-phosphonatoglycolate(3-) + H2O -> glycolate + phosphate | cytoplasm | 3.1.3.18 | B819_RS21465 or WP_004188345.1 | -
(R,R)-tartrate carboxy-lyase (D-glycerate-forming), irreversible | H+ + L-tartrate -> CO2 + D-glycerate | cytoplasm | - | B819_RS08260 and B819_RS08260 | -
L(+)-tartrate dehydratase | L-tartrate -> H2O + Oxaloacetate | cytoplasm | 4.2.1.32 | B819_RS20920 or B819_RS20925 | -
tartrate dehydrogenase | NAD+ + L-tartrate <-> H+ + NADH + Oxaloglycolate | cytoplasm | 1.1.1.93 | (B819_RS08260 and B819_RS08260) or WP_004191031.1 or B819_RS08260 | -
meso-Tartaric acid:NAD+ oxidoreductase | NAD+ + meso-Tartrate <-> H+ + NADH + Oxaloglycolate | cytoplasm | 1.1.1.93 | (B819_RS08260 and B819_RS08260) or B819_RS08260 or WP_004191031.1 | -

Subsystem: Glyoxylate and dicarboxylate metabolism